Reactions with no subsystem in an organism or community that the file does not name
Subsystem of 43142 (SBRG/Pseudomonas_putida_GEMs), a genome-scale metabolic model of an organism or community that the file does not name. It holds 42 reactions and 45 genes.

1. phosphoadenylyl selenate reductase thioredoxin, EC 1.8.4.8
   3'-Phosphoadenylylselenate + Reduced thioredoxin → 2 H+ + Adenosine 3',5'-bisphosphate + Selenite + Oxidized thioredoxin  (cytosol)
   Genes: (PP_2328 and PP_5215) or (PP_2328 and PP_0510)

2. oxoglutarate dehydrogenase dihydrolipoamide S succinyltransferase reversible, EC 2.3.1.61
   Coenzyme A + S Succinyldihydrolipoamide ⇌ Dihydrolipoamide + Succinyl-CoA  (cytosol)
   Genes: PP_4188

3. Biomass P putida KT2440 aa DNA RNA ATP murein FA ions
   0.000223 10-Formyltetrahydrofolate [cytosol] + 0.000223 [2Fe-2S] iron-sulfur cluster [cytosol] + 0.000223 [4Fe-4S] iron-sulfur cluster [cytosol] + 0.000223 5-Methyltetrahydrofolate [cytosol] + 0.000279 Acetyl-CoA [cytosol] + 0.598267 L-Alanine [cytosol] + 0.000223 S-Adenosyl-L-methionine [cytosol] + 0.354251 L-Arginine [cytosol] + 0.158931 L-Asparagine [cytosol] + 0.284685 L-Aspartate [cytosol] + 46.9189 ATP [cytosol] + 0.000223 Biotinyl 5 AMP [cytosol] + 0.004226 Calcium [cytosol] + 0.000223 Chorismate [cytosol] + 0.004226 Chloride [cytosol] + 0.000167 Coenzyme A [cytosol] + 0.002817 Co2+ [cytosol] + 0.159783 CTP [cytosol] + 0.002817 Copper [cytosol] + 0.055652 L-Cysteine [cytosol] + 0.010804 DATP [cytosol] + 0.01721 DCTP [cytosol] + 0.017423 DGTP [cytosol] + 0.010854 DTTP [cytosol] + 0.000223 Flavin adenine dinucleotide oxidized [cytosol] + 0.00634 Fe2+ [cytosol] + 0.00634 Iron (Fe3+) [cytosol] + 0.251507 L-Glutamine [cytosol] + 0.301809 L-Glutamate [cytosol] + 0.431309 Glycine [cytosol] + 0.210704 GTP [cytosol] + 41.3974 H2O [cytosol] + 0.000223 Heme O [cytosol] + 0.126289 L-Histidine [cytosol] + 0.244551 L-Isoleucine [cytosol] + 0.158509 Potassium [cytosol] + 0.628769 L-Leucine [cytosol] + 3e-06 Lipoate (protein bound) [cytosol] + 0.180336 L-Lysine [cytosol] + 3.1e-05 Malonyl CoA [cytosol] + 0.122008 L-Methionine [cytosol] + 0.007044 Magnesium [cytosol] + 0.000223 5,10-Methylenetetrahydrofolate [cytosol] + 0.002817 Molybdate [cytosol] + 0.012699 Two disacharide linked murein units, pentapeptide crosslinked tetrapeptide (A2pm->D-ala) (middle of chain) [compartment p] + 0.003522 Sodium [cytosol] + 0.001786 Nicotinamide adenine dinucleotide [cytosol] + 4.4e-05 Nicotinamide adenine dinucleotide - reduced [cytosol] + 0.000111 Nicotinamide adenine dinucleotide phosphate [cytosol] + 0.000335 Nicotinamide adenine dinucleotide phosphate - reduced [cytosol] + 0.010567 Ammonium [cytosol] + 0.002817 Nickel [cytosol] + 0.00858 Phosphatidylethanolamine (dihexadecanoyl, n-C16:0) [cytosol] + 0.042623 Phosphatidylethanolamine (dihexadec-9enoyl, n-C16:1) [cytosol] + 0.002855 Phosphatidylethanolamine (dioctadecanoyl, n-C18:0) [cytosol] + 0.019426 Phosphatidylethanolamine (dioctadec-11-enoyl, n-C18:1) [cytosol] + 0.004743 Phosphatidylglycerol (dihexadecanoyl, n-C16:0) [cytosol] + 0.023561 Phosphatidylglycerol (dihexadec-9-enoyl, n-C16:1) [cytosol] + 0.001578 Phosphatidylglycerol (dioctadecanoyl, n-C18:0) [cytosol] + 0.010738 Phosphatidylglycerol (dioctadec-11-enoyl, n-C18:1) [cytosol] + 0.191038 L-Phenylalanine [cytosol] + 0.000223 Protoheme [cytosol] + 0.011635 Phospho 6 heptosyl 1 3 ethanolaminephosphate 2 phospho 4 heptosyl 1 5 kdo2 lipidA [cytosol] + 0.26328 L-Proline [cytosol] + 0.03327 Putrescine [cytosol] + 0.000223 Pyridoxal 5'-phosphate [cytosol] + 0.000223 Ubiquinol-8 [cytosol] + 0.000223 Riboflavin [cytosol] + 0.301274 L-Serine [cytosol] + 0.000223 Siroheme [cytosol] + 0.003522 Sulfate [cytosol] + 9.8e-05 Succinyl-CoA [cytosol] + 0.000223 5,6,7,8-Tetrahydrofolate [cytosol] + 0.256324 L-Threonine [cytosol] + 0.077592 L-Tryptophan [cytosol] + 0.135921 L-Tyrosine [cytosol] + 5.5e-05 Undecaprenyl diphosphate [cytosol] + 0.143215 UTP [cytosol] + 0.389034 L-Valine [cytosol] + 0.002817 Zinc [cytosol] → 46.7502 ADP [cytosol] + 46.7502 H+ [cytosol] + 46.7467 Phosphate [cytosol] + 0.73868 Diphosphate [cytosol]

4. Biomass P putida KT2440 aa DNA RNA ATP murein FA ions soluble
   0.000223 10-Formyltetrahydrofolate [cytosol] + 0.000223 [2Fe-2S] iron-sulfur cluster [cytosol] + 0.000223 [4Fe-4S] iron-sulfur cluster [cytosol] + 0.000223 5-Methyltetrahydrofolate [cytosol] + 0.000279 Acetyl-CoA [cytosol] + 0.000223 Adenosylcobalamin [cytosol] + 0.598267 L-Alanine [cytosol] + 0.000223 S-Adenosyl-L-methionine [cytosol] + 0.354251 L-Arginine [cytosol] + 0.158931 L-Asparagine [cytosol] + 0.284685 L-Aspartate [cytosol] + 46.9189 ATP [cytosol] + 0.000223 Bis-molybdopterin guanine dinucleotide [cytosol] + 0.000223 Biotinyl 5 AMP [cytosol] + 0.004226 Calcium [cytosol] + 0.000223 Chorismate [cytosol] + 0.004226 Chloride [cytosol] + 1.8e-05 Cardiolipin (tetratetradecanoyl, n-C14:0) [compartment p] + 0.000578 Cardiolipin (tetrahexadecanoyl, n-C16:0) [compartment p] + 0.002873 Cardiolipin (tetrahexadec-9-enoyl, n-C16:1) [compartment p] + 0.000192 Cardiolipin (tetraoctadecanoyl, n-C18:0) [compartment p] + 0.001309 Cardiolipin (tetraoctadec-11-enoyl, n-C18:1) [compartment p] + 0.000167 Coenzyme A [cytosol] + 0.002817 Co2+ [cytosol] + 0.00041 Cyclopropane phosphatidylethanolamine (dihexadec-9,10-cyclo-anoyl, n-C16:0 cyclo) [cytosol] + 0.000226 Cyclopropane phosphatidylglycerol (dihexadec-9,10-cyclo-anoyl, n-C16:0 cyclo) [cytosol] + 0.159783 CTP [cytosol] + 0.002817 Copper [cytosol] + 0.055652 L-Cysteine [cytosol] + 0.010804 DATP [cytosol] + 0.01721 DCTP [cytosol] + 0.017423 DGTP [cytosol] + 0.010854 DTTP [cytosol] + 0.000223 Flavin adenine dinucleotide oxidized [cytosol] + 0.00634 Fe2+ [cytosol] + 0.00634 Iron (Fe3+) [cytosol] + 0.251507 L-Glutamine [cytosol] + 0.301809 L-Glutamate [cytosol] + 0.431309 Glycine [cytosol] + 0.000223 Reduced glutathione [cytosol] + 0.210704 GTP [cytosol] + 41.3974 H2O [cytosol] + 0.000223 Heme O [cytosol] + 0.126289 L-Histidine [cytosol] + 0.244551 L-Isoleucine [cytosol] + 0.158509 Potassium [cytosol] + 0.628769 L-Leucine [cytosol] + 0.000223 Lipoate (protein bound) [cytosol] + 0.008696 Lipopolysacharide LPS from P putida KT2440 [extracellular space] + 0.180336 L-Lysine [cytosol] + 3.1e-05 Malonyl CoA [cytosol] + 0.122008 L-Methionine [cytosol] + 0.007044 Magnesium [cytosol] + 0.000223 5,10-Methylenetetrahydrofolate [cytosol] + 0.002817 Manganese [cytosol] + 0.002817 Molybdate [cytosol] + 0.000223 Molybdopterin guanine dinucleotide [cytosol] + 0.001979 Two linked disacharide tripeptide murein units (uncrosslinked, middle of chain) [compartment p] + 0.000326 Two disacharide linked murein units, tripeptide crosslinked tetrapeptide (A2pm->D-ala) (middle of chain) [compartment p] + 0.007917 Two linked disacharide tetrapeptide murein units (uncrosslinked, middle of chain) [compartment p] + 0.002941 Two disacharide linked murein units, tetrapeptide corsslinked tetrapeptide (A2pm->D-ala) (middle of chain) [compartment p] + 6.6e-05 Three disacharide linked murein units (tetrapeptide crosslinked tetrapeptide (A2pm->D-ala) & tetrapeptide corsslinked tetrapeptide (A2pm->D-ala)) (middle of chain) [compartment p] + 0.003522 Sodium [cytosol] + 0.001786 Nicotinamide adenine dinucleotide [cytosol] + 4.4e-05 Nicotinamide adenine dinucleotide - reduced [cytosol] + 0.000111 Nicotinamide adenine dinucleotide phosphate [cytosol] + 0.000335 Nicotinamide adenine dinucleotide phosphate - reduced [cytosol] + 0.010567 Ammonium [cytosol] + 0.002817 Nickel [cytosol] + 0.000251 Phosphatidylethanolamine (ditetradecanoyl, n-C14:0) [cytosol] + 0.007882 Phosphatidylethanolamine (dihexadecanoyl, n-C16:0) [cytosol] + 0.039155 Phosphatidylethanolamine (dihexadec-9enoyl, n-C16:1) [cytosol] + 0.002622 Phosphatidylethanolamine (dioctadecanoyl, n-C18:0) [cytosol] + 0.017845 Phosphatidylethanolamine (dioctadec-11-enoyl, n-C18:1) [cytosol] + 0.000138 Phosphatidylglycerol (ditetradecanoyl, n-C14:0) [cytosol] + 0.004354 Phosphatidylglycerol (dihexadecanoyl, n-C16:0) [cytosol] + 0.021632 Phosphatidylglycerol (dihexadec-9-enoyl, n-C16:1) [cytosol] + 0.001449 Phosphatidylglycerol (dioctadecanoyl, n-C18:0) [cytosol] + 0.009859 Phosphatidylglycerol (dioctadec-11-enoyl, n-C18:1) [cytosol] + 0.191038 L-Phenylalanine [cytosol] + 0.000223 Protoheme [cytosol] + 0.000223 Reduced pyrroloquinoline-quinone [cytosol] + 0.26328 L-Proline [cytosol] + 0.03327 Putrescine [cytosol] + 0.000223 Pyridoxal 5'-phosphate [cytosol] + 0.000223 Pyoverdine P putida specific [extracellular space] + 0.000223 Ubiquinol-8 [cytosol] + 0.000223 Riboflavin [cytosol] + 0.301274 L-Serine [cytosol] + 0.000223 Siroheme [cytosol] + 0.003522 Sulfate [cytosol] + 9.8e-05 Succinyl-CoA [cytosol] + 0.000223 5,6,7,8-Tetrahydrofolate [cytosol] + 0.000223 Tetrahydromonapterin [cytosol] + 0.000223 Thiamine diphosphate [cytosol] + 0.256324 L-Threonine [cytosol] + 0.077592 L-Tryptophan [cytosol] + 0.135921 L-Tyrosine [cytosol] + 5.5e-05 Undecaprenyl diphosphate [cytosol] + 0.143215 UTP [cytosol] + 0.389034 L-Valine [cytosol] + 0.002817 Zinc [cytosol] → 46.7502 ADP [cytosol] + 46.7502 H+ [cytosol] + 46.7467 Phosphate [cytosol] + 0.73868 Diphosphate [cytosol]

5. alcohol dehydrogenase forward rxn ethanol acetaldehyde, EC 1.1.1.1
   Ethanol + Pyrroloquinoline-quinone → Acetaldehyde + Reduced pyrroloquinoline-quinone  (compartment p)
   Genes: PP_2674

6. catalase periplasm, EC 1.11.1.6
   2 Hydrogen peroxide → 2 H2O + O2  (compartment p)
   Genes: PP_0481 or PP_2887

7. Precorrin 3B synthase CobG
   2 H+ + Nicotinamide adenine dinucleotide - reduced + O2 + Precorrin 3 A → H2O + Nicotinamide adenine dinucleotide + Precorrin 3B  (cytosol)
   Genes: PP_4829

8. D Amino acid dehydrogenase phe D, EC 1.4.99.1
   Flavin adenine dinucleotide oxidized + H2O + D-phenylalanine → Flavin adenine dinucleotide reduced + Ammonium + Phenylpyruvate  (cytosol)
   Genes: PP_5270 or PP_4434 or PP_2246

9. Dihydromonapterin reductase
   Dihydromonapterin + H+ + Nicotinamide adenine dinucleotide - reduced → Nicotinamide adenine dinucleotide + Tetrahydromonapterin  (cytosol)
   Genes: nfnB [PP_2432]

10. 3 dehydroquinate dehydratase, EC 4.2.1.10
   3-Dehydroquinate ⇌ 3-Dehydroshikimate + H2O  (cytosol)
   Genes: PP_3003 or PP_2407

11. DsbCglutathione thiotransferase
   Protein disulfide isomerase II (oxidized) + 2 Reduced glutathione → Protein disulfide isomerase II (reduced) + Oxidized glutathione  (compartment p)
   Genes: PP_1469

12. DsbD reductase
   Fused thiol:disulfide interchange protein (oxidized) + Reduced thioredoxin → Fused thiol:disulfide interchange protein (reduced) + Oxidized thioredoxin  (cytosol)
   Genes: (PP_0561 and PP_5215) or (PP_0561 and PP_0510) or (PP_4235 and PP_5215) or (PP_4235 and PP_0510)

13. DsbGglutathione thiotransferase
   Periplasmic disulfide isomerase/thiol-disulphide oxidase (oxidized) + 2 Reduced glutathione → Periplasmic disulfide isomerase/thiol-disulphide oxidase (reduced) + Oxidized glutathione  (compartment p)
   Genes: PP_4237

14. 3 hydroxyacyl CoA dehydratase 3 hydroxybutanoyl CoA, EC 5.1.2.3
   (S)-3-Hydroxybutanoyl-CoA ⇌ (R)-3-Hydroxybutyryl-CoA  (cytosol)
   Genes: PP_2136

15. R hydroxy acyl CoA thioesterase C40
   (R)-3-Hydroxybutyryl-CoA + H2O → (R)-3-Hydroxybutanoate + Coenzyme A + H+  (cytosol)
   Genes: PP_4762

16. FMN reductase
   FMN + H+ + Nicotinamide adenine dinucleotide phosphate - reduced ⇌ Reduced FMN + Nicotinamide adenine dinucleotide phosphate  (cytosol)
   Genes: PP_1638

17. carboxylic acid dissociation
   H+ + Bicarbonate ⇌ Carbonic acid  (cytosol)
   Genes: PP_s0001

18. 3 hydroxyacyl CoA dehydrogenase 3 oxovaleryl CoA, EC 1.1.1.35
   3-Hydroxypentoyl-CoA + Nicotinamide adenine dinucleotide → 3-Ocopentanoyl-CoA + H+ + Nicotinamide adenine dinucleotide - reduced  (cytosol)
   Genes: PP_2214 or PP_2136

19. acetyl CoA C acyltransferase 3 oxovaleryl CoA, EC 2.3.1.16
   3-Ocopentanoyl-CoA + Coenzyme A → Acetyl-CoA + Propanoyl-CoA  (cytosol)
   Genes: PP_2137 or PP_2215

20. L_Aminoacid acyltransferase
   Acetyl-CoA + Methionine sulfoximine → N Acetylmethionine sulfoximine + Coenzyme A + H+  (cytosol)
   Genes: PP_4846

21. hydroxyisourate hydrolase
   5-Hydroxyisourate + H2O ⇌ 5-Hydroxy-2-oxo-4-ureido-2,5-dihydro-1H-imidazole-5-carboxylate  (cytosol)
   Genes: PP_4285

22. 3 ketoacyl CoA thiolase, EC 2.3.1.16
   3-Oxohexanoyl-CoA + Coenzyme A → Acetyl-CoA + Butanoyl-CoA  (cytosol)
   Genes: PP_2137 or PP_2215

23. 3 ketoacyl CoA thiolase, EC 2.3.1.16
   3-Oxooctanoyl-CoA + Coenzyme A → Acetyl-CoA + Hexanoyl-CoA (n-C6:0CoA)  (cytosol)
   Genes: PP_2137 or PP_2215

24. 3 ketoacyl CoA thiolase, EC 2.3.1.16
   3-Oxodecanoyl-CoA + Coenzyme A → Acetyl-CoA + Octanoyl-CoA (n-C8:0CoA)  (cytosol)
   Genes: PP_2137 or PP_2215

25. 3 ketoacyl CoA thiolase, EC 2.3.1.16
   3-Oxododecanoyl-CoA + Coenzyme A → Acetyl-CoA + Decanoyl-CoA (n-C10:0CoA)  (cytosol)
   Genes: PP_2137 or PP_2215

26. 3 ketoacyl CoA thiolase, EC 2.3.1.16
   3-Oxotetradecanoyl-CoA + Coenzyme A → Acetyl-CoA + Dodecanoyl-CoA (n-C12:0CoA)  (cytosol)
   Genes: PP_2137 or PP_2215

27. 3 ketoacyl CoA thiolase, EC 2.3.1.16
   3-Oxohexadecanoyl-CoA + Coenzyme A → Acetyl-CoA + Tetradecanoyl-CoA (n-C14:0CoA)  (cytosol)
   Genes: PP_2137 or PP_2215

28. leucine dehydrogenase, EC 1.4.1.9
   H2O + L-Leucine + Nicotinamide adenine dinucleotide ⇌ 4-Methyl-2-oxopentanoate + H+ + Nicotinamide adenine dinucleotide - reduced + Ammonium  (cytosol)
   Genes: PP_4617

29. maltokinase
   ATP + Maltose → ADP + H+ + Alpha-maltose 1-phosphate  (cytosol)
   Genes: PP_4059

30. NADH peroxidase, EC 1.11.1.1
   Hydrogen peroxide + H+ + Nicotinamide adenine dinucleotide - reduced → 2 H2O + Nicotinamide adenine dinucleotide  (cytosol)
   Genes: PP_2439 and PP_2440

31. 2 oxopent 4 enoate hydratase m xylene, EC 4.2.1.80
   2-Hydroxy-2,4-pentadienoate + H2O → 4 Hydroxy 2 oxovalerate  (cytosol)
   Genes: pWW0_094

32. 4 hydroxy 2 oxopentanoate aldolase m xylene
   4 Hydroxy 2 oxovalerate → Acetaldehyde + Pyruvate  (cytosol)
   Genes: pWW0_092

33. L allo Threonine Aldolase, EC 4.1.2.5
   L-Allo-threonine ⇌ Acetaldehyde + Glycine  (cytosol)
   Genes: PP_0321

34. Rubredoxin oxidoreductase reversible
   Nicotinamide adenine dinucleotide - reduced + 2 Rubredoxin oxidized ⇌ H+ + Nicotinamide adenine dinucleotide + 2 Rubredoxin reduced  (cytosol)
   Genes: PP_5371 or (PP_5315 and PP_5314)

35. Choline_phosphate phosphatase
   Choline phosphate + H2O → Choline + Phosphate  (cytosol)
   Genes: PP_5130

36. Ethanolamine_phosphate phosphatase
   Ethanolamine phosphate + H2O → Ethanolamine + Phosphate  (cytosol)
   Genes: PP_5130

37. Malonyl-ACP transferase, EC 2.3.1.187
   Acetyl-ACP + Malonate → Acetate + Malonyl-[acyl-carrier protein]  (cytosol)
   Genes: KPN_01563

38. CARBOXYMETHYLENEBUTENOLIDASE-RXN
   4-carboxylatomethylenebut-2-en-4-olide + H2O → H+ + Maleylacetate  (cytosol)
   Genes: 31800_02958

39. phosphoadenylyl selenate reductase glutaredoxin, EC 1.8.4.8
   3'-Phosphoadenylylselenate + Glutaredoxin (reduced) → Glutaredoxin (oxidized) + 2 H+ + Adenosine 3',5'-bisphosphate + Selenite  (cytosol)
   Genes: (PP_2328 and PP_2958) or (PP_2328 and PP_5054)

40. glutaredoxin reductase, EC 1.8.4.2
   Glutaredoxin (oxidized) + 2 Reduced glutathione → Glutaredoxin (reduced) + Oxidized glutathione  (cytosol)
   Genes: PP_5054 or PP_2958

41. glutamate dehydrogenase NAD, EC 1.4.1.2
   L-Glutamate + H2O + Nicotinamide adenine dinucleotide ⇌ 2-Oxoglutarate + H+ + Nicotinamide adenine dinucleotide - reduced + Ammonium  (cytosol)
   Genes: PP_2080

42. prephenate transaminase, EC 2.6.1.57
   L-Arogenate + 2-Oxoglutarate ⇌ L-Glutamate + H+ + Prephenate  (cytosol)
   Genes: PP_3590 or PP_1972

Genes: PP_2328, PP_5215, PP_0510, PP_2958, PP_5054, PP_4188, PP_2674, PP_0481, PP_2887, PP_4829, PP_5270, PP_4434, PP_2246, nfnB, PP_3003, PP_2407, PP_1469, PP_0561, PP_4235, PP_4237, PP_2136, PP_1638, PP_2080, PP_s0001, PP_2214, PP_4285, pWW0_092, PP_2137, PP_2215, PP_4617, PP_4059, PP_2439, PP_2440, pWW0_094, PP_3590, PP_1972, PP_5371, PP_5315, PP_5314, PP_4762, PP_0321, PP_5130, PP_4846, KPN_01563, 31800_02958